One subsystem of EMBL GEMs Lactobacillus pobuzihii E100301 KCTC 13174, a genome-scale metabolic model of Lactobacillus pobuzihii E100301 KCTC 13174: 11 reactions and 6 genes.
The model file names no subsystems; reactions are grouped by the subsystem or pathway that their identifiers have in BiGG, VMH, KEGG or MetaCyc, so a group may be only a fragment of its pathway.

reaction | equation | compartment | EC | gene rule | PMID
Cytochrome oxidase bo3 (ubiquinol-8: 4 protons) (periplasm) | 4 H+ [cytosol] + 0.5 O2 [cytosol] + Ubiquinol-8 [cytosol] => H2O [cytosol] + Ubiquinone-8 [cytosol] + 4 H+ [periplasm] | several | - | - | -
Glycerol-3-phosphate dehydrogenase (ubiquinone-8) | Glycerol 3-phosphate + Ubiquinone-8 => Dihydroxyacetone phosphate + Ubiquinol-8 | cytosol | - | WP_017867933.1 | -
Glycerol-3-phosphate dehydrogenase (demethylmenaquinone-8) | 2-Demethylmenaquinone 8 + Glycerol 3-phosphate => 2-Demethylmenaquinol 8 + Dihydroxyacetone phosphate | cytosol | 1.1.99.5 | WP_017867933.1 | -
D-lactate dehydrogenase | D-Lactate + Ubiquinone-8 => Pyruvate + Ubiquinol-8 | cytosol | - | WP_017867613.1 | -
Pyruvate oxidase | H2O + Pyruvate + Ubiquinone-8 => Acetate + CO2 + Ubiquinol-8 | cytosol | - | WP_017868075.1 | -
NADPH Quinone Reductase (Ubiquinone-8) | H+ + NADPH + Ubiquinone-8 => NADP+ + Ubiquinol-8 | cytosol | - | WP_017867775.1 | -
QRr | H+ + NADPH + Ubiquinone => NADP+ + Ubiquinol | cytosol | - | WP_017867775.1 | -
Succinate dehyrdogenase | FADH2 + Ubiquinone-8 => FAD + Ubiquinol-8 | cytosol | - | - | -
Thioredoxin reductase (NADPH) | H+ + NADPH + Oxidized thioredoxin => NADP+ + Reduced thioredoxin | cytosol | 1.8.1.9 | WP_017868606.1 or WP_017868922.1 | -
Glycerol-3-phosphate dehydrogenase (menaquinone-8) | Glycerol 3-phosphate + Menaquinone 8 => Dihydroxyacetone phosphate + Menaquinol 8 | cytosol | - | WP_017867933.1 | -
Nitrate reductase (Menaquinol-8) | 2 H+ [cytosol] + Menaquinol 8 [cytosol] + Nitrate [cytosol] => H2O [cytosol] + Menaquinone 8 [cytosol] + Nitrite [cytosol] + 2 H+ [extracellular space] | several | - | - | -

Genes: WP_017867933.1, WP_017867613.1, WP_017867775.1, WP_017868075.1, WP_017868606.1, WP_017868922.1

Subsystem: Oxidative Phosphorylation